Generated by homology with MetaCyc database (JunGeng/Microbiota-D3): Reactions with no subsystem (part 2 of 2)
Organism: Roseburia hominis
228 reactions and 275 genes.

reaction | equation | compartment | EC | gene rule | PMID
TRANS-RXN-121: transport of succinate;succinate:H+ symporter;succinate transporter | <=> | several | - | WP_014080857.1 | -
RXN-11290: peptidoglycan-N-acetylglucosamine deacetylase | Peptidoglycans + H2O => acetate + Deacetylated-Peptidoglycan | system | 3.5.1.104 | WP_014079393.1 or WP_143761829.1 | -
RXN0-1081: tRNA adenosine34 deaminase | H+ + H2O + [tRNAArg2]-adenosine34 => ammonium + Hypoxanthine-37-In-tRNA-Alanines | system | - | WP_014080953.1 | -
TRANS-RXN0-454: Autoinducer-2 ABC transporter | ATP + H2O => ADP + H+ + phosphate | system | - | WP_014079081.1 | -
ABC-24-RXN: putrescine/spermidine ABC transporter | ATP + H2O => ADP + H+ + phosphate | system | - | WP_014079882.1 or WP_014079883.1 or WP_014079884.1 or WP_081467999.1 | -
RXN-11593: 16S rRNA m5C1407 methyltransferase | 16S-rRNA-cytosine1407 + S-Adenosyl-L-methionine => 16S-rRNA-5-O-methylcytosine1407 + S-adenosyl-L-homocysteine + H+ | system | 2.1.1.178 | WP_014079356.1 | -
RXN-19814: cyclic-di-AMP phosphodiesterase | cyclic di-3',5'-adenylate + H2O => 5'-O-phosphonoadenylyl-(3'rarr5')-adenosine + H+ | system | - | WP_014081296.1 | -
RXN-19815: pApA hydrolase | 5'-O-phosphonoadenylyl-(3'rarr5')-adenosine + H2O => 2 AMP + H+ | system | - | WP_014079849.1 | -
RXN-19813: oleate kinase | ATP + oleate => ADP + oleoyl phosphate | system | - | WP_014078961.1 or WP_014079206.1 or WP_014079605.1 or WP_014080009.1 or WP_014081051.1 | -
RXN-19807: fatty acid kinase | ATP + Fatty-Acids => ADP + Acyl-Phosphates | system | - | WP_014079605.1 | -
RXN-11637: 16S rRNA 2'-O-ribose C1402 methyltransferase | 16S rRNA cytosine + S-Adenosyl-L-methionine => 16S-rRNA-2-O-methylcytidine1402 + S-adenosyl-L-homocysteine + H+ | system | 2.1.1.198 | WP_044025111.1 | -
RXN0-7007: tRNA m2A37 methyltransferase | 2 Reduced-2Fe-2S-Ferredoxins + 2 S-Adenosyl-L-methionine + 16S -rRNA adenine => S-adenosyl-L-homocysteine + 5'-deoxyadenosine + L-methionine + 2 Oxidized-2Fe-2S-Ferredoxins + 2-O-methyladenosine1067 in 23S rRNA | system | - | WP_014080147.1 | -
RXN-11633: 16S rRNA m62A1518,m62A1519 dimethyltransferase | 16S-rRNA-adenine1518-adenine1519 + 4 S-Adenosyl-L-methionine => 16S-rRNA-N6-dimethyladenine1518-1519 + 4 S-adenosyl-L-homocysteine + 4 H+ | system | 2.1.1.182 | WP_014078329.1 | -
RXN-11600: 23S rRNA m5U747 methyltransferase | 23S-rRNA-uracil-747 + S-Adenosyl-L-methionine => 23S-rRNA-5-methyluracil747 + S-adenosyl-L-homocysteine + H+ | system | 2.1.1.189 | WP_143761833.1 | -
TRANS-RXN-296: cobinamide ABC transporter | ATP + H2O => ADP + H+ + phosphate | system | - | WP_014079946.1 | -
RXN-19758: 1,2-alpha-L-arabinofuranosidase | Branched-L-arabinans + H2O => Alpha-1-3-Branched-Arabinans + alpha-L-arabinofuranose | system | 3.2.1.55 | WP_014078806.1 | -
RXN-19757: arabinan (1rarr3)-alpha-L-arabinofuranosidase;1,3-alpha-L-arabinofuranosidase | Alpha-1-3-Branched-Arabinans + H2O => 1-5-L-Arabinooligosaccharides + alpha-L-arabinofuranose | system | 3.2.1.55 | WP_014078806.1 | -
TRANS-RXN-131: diffusion of glycerol | <=> | several | - | WP_014078480.1 | -
RXN-11638: 16S rRNA m4C1402 methyltransferase | 16S rRNA cytosine + S-Adenosyl-L-methionine => 16S-rRNA-N4-methylcytidine1402 + S-adenosyl-L-homocysteine + H+ | system | 2.1.1.199 | WP_014079991.1 or WP_014081053.1 | -
RXN-11591: 16S rRNA m5C967 methyltransferase | 16S-rRNA-cytosine967 + S-Adenosyl-L-methionine => 16S-rRNA-5-O-methylcytosine967 + S-adenosyl-L-homocysteine + H+ | system | 2.1.1.176 | WP_014080148.1 | -
RXN-11586: 23S rRNA m2A2503 methyltransferase | 23S-rRNA-adenine-2503 + 2 Reduced-2Fe-2S-Ferredoxins + 2 S-Adenosyl-L-methionine => 23S-rRNA-2-methyladenine2503 + S-adenosyl-L-homocysteine + 5'-deoxyadenosine + L-methionine + 2 Oxidized-2Fe-2S-Ferredoxins | system | 2.1.1.192 | WP_014080147.1 | -
TRANS-RXN0-513: lanthionine ABC transporter | ATP + H2O => ADP + H+ + phosphate | system | - | WP_014079250.1 or WP_014080683.1 | -
RXN-11601: 23S rRNA m5U1939 methyltransferase | 23S-rRNA-uracil-1939 + S-Adenosyl-L-methionine => 23S-rRNA 5-methyluridine + S-adenosyl-L-homocysteine + H+ | system | 2.1.1.190 | WP_014078439.1 | -
RXN-11578: 16S rRNA m7G527 methyltransferase | 16S-rRNA-guanine-527 + S-Adenosyl-L-methionine => 16S-rRNA-N7-methylguanine527 + S-adenosyl-L-homocysteine | system | 2.1.1.170 | WP_014081348.1 | -
TRANS-RXN0-470: putative inorganic phosphate export protein | => | several | - | WP_014079583.1 | -
RXN-12462: 16S rRNA (cytidine1409-2'-O)-methyltransferase | 16S-rRNA-cytidine1409 + S-Adenosyl-L-methionine => 16S-rRNA-2-O-methylcytidine1409 + S-adenosyl-L-homocysteine + H+ | system | 2.1.1.227 | WP_044024656.1 | -
RXN-11588: 23S rRNA 2'-O-ribose G2251 methyltransferase | 23S-rRNA-guanine-2551 + S-Adenosyl-L-methionine => 2-O-methylguanosine2251 in 23S rRNA + S-adenosyl-L-homocysteine + H+ | system | 2.1.1.185 | WP_044024986.1 | -
RXN-11602: 23S rRNA m5C1962 methyltransferase | 23S-rRNA-cytosine-1962 + S-Adenosyl-L-methionine => 23S-rRNA-5-methylcytosine1962 + S-adenosyl-L-homocysteine + H+ | system | 2.1.1.191 | WP_014080834.1 | -
RXN-11574: 23S rRNA m2G2445 methyltransferase | 23S-rRNA-guanine-2445 + S-Adenosyl-L-methionine => 23S-RRNA-N2-METHYLGUANINE2445 + S-adenosyl-L-homocysteine + H+ | system | 2.1.1.173 | WP_014078753.1 | -
RXN-12463: 23S rRNA (cytidine1920-2'-O)-methyltransferase | 23S-rRNA-cytidine-1920 + S-Adenosyl-L-methionine => 23S-rRNA-2-O-methylcytidine1920 + S-adenosyl-L-homocysteine + H+ | system | 2.1.1.226 | WP_044024656.1 | -
TRANS-RXN0-551: diffusion of arsenite | <=> | several | - | WP_014078480.1 | -
TRANS-RXN0-510: N-acetyl-DL-methionine transport | ATP + H2O => ADP + H+ + phosphate | system | - | WP_014078506.1 or WP_014078507.1 or WP_014078569.1 or WP_014080675.1 or WP_014080676.1 or WP_014081260.1 | -
TRANS-RXN0-492: transport of beta-D-galactofuranose | ATP + H2O => ADP + H+ + phosphate | system | - | WP_014078878.1 or WP_014078879.1 or WP_014078880.1 or WP_014078881.1 or WP_014078883.1 | -
ABC-36-RXN: transport of L-valine | ATP + H2O => ADP + H+ + phosphate | system | 7.4.2.2 | WP_014078776.1 or WP_014078778.1 or WP_014078779.1 or WP_044024799.1 | -
TRANS-RXN0-447: transport of adenine | <=> | several | - | WP_014080111.1 | -
ABC-16-RXN: maltose ABC transporter | ATP + H2O => ADP + H+ + phosphate | system | 7.5.2.1 | WP_014078262.1 or WP_014078263.1 or WP_014078699.1 or WP_014078987.1 or WP_014080277.1 or WP_014080278.1 or WP_014080322.1 or WP_044024791.1 or WP_044024976.1 | -
TRANS-RXN-8: Fe2+ transporter | => | several | - | WP_014078858.1 or WP_014079523.1 | -
TRANS-RXN-362: thymine:H+ symporter | <=> | several | - | WP_014078731.1 | -
RXN0-3: L-cysteine exporter | ATP + H2O => ADP + H+ + phosphate | system | - | WP_014079347.1 or WP_014079348.1 | -
TRANS-RXN-312: L-phenylalanine transport;transport of L-phenylalanine | ATP + H2O => ADP + H+ + phosphate | system | 7.4.2.2 | WP_014078776.1 or WP_014078778.1 or WP_014078779.1 or WP_044024799.1 | -
TRANS-RXN0-487: Mn2+ exporter | => | several | - | WP_014078308.1 | -
ABC-13-RXN: transport of L-glutamate | ATP + H2O => ADP + H+ + phosphate | system | 7.4.2.1 | WP_014079073.1 | -
RXN-11051: 5-thyminyl-5,6-dihydrothymine lyase | (5R)-5,6-dihydro-5-(thymidin-7-yl)thymidine (in DNA) => two adjacent thymidines in DNA | system | 4.1.99.14 | WP_014080692.1 | -
RXN-19312: 1-acyl-lysophospholipase;1-acyl lysophospholipase | 2-LYSOPHOSPHATIDYLETHANOLAMINES + H2O => Carboxylates + sn-glycero-3-phosphoethanolamine + H+ | system | 3.1.1.5 | WP_143761624.1 | -
RXN-19311: 2-acyl-lysophospholipase;2-acyl lysophospholipase | 2-ACYL-GPE + H2O => Carboxylates + sn-glycero-3-phosphoethanolamine + H+ | system | - | WP_143761624.1 | -
TRANS-RXN0-593: L-cystine ABC transporter | ATP + H2O => ADP + H+ + phosphate | system | - | WP_014079250.1 or WP_014080683.1 | -
TRANS-RXN-122A: transport of L-aspartate;L-aspartate:H+ symporter;aspartate transport | <=> | several | - | WP_014080857.1 | -
TRANS-RXN0-503: maltotriose ABC transporter | ATP + H2O => ADP + H+ + phosphate | system | 7.5.2.1 | WP_014078262.1 or WP_014078263.1 or WP_014078699.1 or WP_014078987.1 or WP_014080277.1 or WP_014080278.1 or WP_014080322.1 or WP_044024791.1 or WP_044024976.1 | -
ABC-8-RXN: Transport of a dipeptide | ATP + H2O => ADP + H+ + phosphate | system | - | WP_014078773.1 | -
ABC-28-RXN: transport of D-ribose | ATP + H2O => ADP + H+ + phosphate | system | - | WP_044024846.1 | -
TRANS-RXN0-222: transport of L-aspartate | ATP + H2O => ADP + H+ + phosphate | system | 7.4.2.1 | WP_014079073.1 | -
TRANS-RXN-167A: D-glucosamine PTS permease | GLUM + Hpr-pi-phospho-L-histidines => D-Glucosamine phosphate + -His- | system | 2.7.1.191 | WP_014079736.1 | -
TRANS-RXN0-536: diffusion of glyceraldehyde | <=> | several | - | WP_014078480.1 | -
TRANS-RXN0-519: methyl-alpha-D-galactpyranoside transport | <=> | several | - | WP_014079448.1 | -
1.1.1.271-RXN: GDP-4-keto-6-deoxymannose-3,5-epimerase-4-reductase;GDP-L-fucose synthase | GDP-4-dehydro-alpha-D-rhamnose + NADPH + H+ => GDP-beta-L-fucose + NADP+ | system | 1.1.1.271 | WP_044024684.1 | -
RXN-5076: xanthine:H+ symporter XanQ;xanthine:H+ symporter XanP | <=> | several | - | WP_014078731.1 | -
ABC-25-RXN: putrescine/spermidine ABC transporter;transport of putresince | ATP + H2O => ADP + H+ + phosphate | system | - | WP_014079882.1 or WP_014079883.1 or WP_014079884.1 or WP_044024893.1 or WP_081467999.1 | -
TRANS-RXN-132: uracil:H+ symporter;uracil:H+ symporter UraA | <=> | several | - | WP_014078731.1 | -
ABC-5-RXN: vitamin B12 ABC transporter | ATP + H2O => ADP + H+ + phosphate | system | - | WP_014079946.1 | -
ABC-20-RXN: nickel ABC transporter | ATP + H2O => ADP + H+ + phosphate | system | - | WP_143761837.1 | -
TRANS-RXN0-207: Cu+ exporting P-type ATPase | ATP + H2O => ADP + H+ + phosphate | system | - | WP_014078871.1 or WP_014080182.1 | -
RXN0-4522: methionine transport | ATP + H2O => ADP + H+ + phosphate | system | - | WP_014078506.1 or WP_014078507.1 or WP_014078569.1 or WP_014080675.1 or WP_014080676.1 or WP_014081260.1 | -
TRANS-RXN-366: cefoperazone ABC exporter | ATP + H2O => ADP + H+ + phosphate | system | 7.6.2.2 | WP_007860248.1 or WP_014078322.1 or WP_014079508.1 or WP_014080092.1 or WP_014080809.1 or WP_014081150.1 | -
TRANS-RXN0-553: fumarate transporter;transport of fumarate | <=> | several | - | WP_014080857.1 | -
TRANS-RXN0-511: L-methionine S-oxide transport | ATP + H2O => ADP + H+ + phosphate | system | - | WP_014078506.1 or WP_014078507.1 or WP_014078569.1 or WP_014080675.1 or WP_014080676.1 or WP_014081260.1 | -
ABC-18-RXN: transport of beta-D-galactose | ATP + H2O => ADP + H+ + phosphate | system | - | WP_014078943.1 or WP_014078944.1 or WP_014078945.1 or WP_014080349.1 or WP_044024603.1 or WP_044024936.1 | -
TRANS-RXN-290: D-cystine ABC transporter | ATP + H2O => ADP + H+ + phosphate | system | - | WP_014079250.1 or WP_014080683.1 | -
RXN-10755: beta-D-galactosyl-(1->4)-L-rhamnose phosphorylase | beta-D-galactosyl-(1->4)-L-rhamnose + phosphate <=> alpha-D-galactose 1-phosphate + L-Rhamnose | system | 2.4.1.247 | WP_014078991.1 | -
TRANS-RXN-153A: transport and phosphorylation of salicin;transport of salicin | salicin + Hpr-pi-phospho-L-histidines => salicin 6-phosphate + -His- | system | 2.7.1.199 | WP_044024918.1 | -
TRANS-RXN0-617: homocystine ABC transporter | ATP + H2O => ADP + H+ + phosphate | system | - | WP_014079250.1 or WP_014080683.1 | -
TRANS-RXN0-508: djenkolate ABC transporter | ATP + H2O => ADP + H+ + phosphate | system | - | WP_014079250.1 or WP_014080683.1 | -
ABC-34-RXN: transport of glycerol-3-phosphate | ATP + H2O => ADP + H+ + phosphate | system | - | WP_014078835.1 or WP_014079330.1 or WP_014079651.1 or WP_014079998.1 or WP_014080000.1 or WP_014080086.1 or WP_014080193.1 or WP_081467977.1 or WP_081468031.1 or WP_081468032.1 or WP_118096822.1 or WP_118098152.1 or WP_143761792.1 | -
RXN0-5205: Zn2+-exporting ATPase | ATP + H2O => ADP + H+ + phosphate | system | - | WP_044024808.1 | -
RXN-17755: melibionate:H+ symporter | <=> | several | - | WP_014079448.1 | -
TRANS-RXN0-595: flavin mononucleotide (FMN) export | => | several | - | WP_014078725.1 or WP_014080950.1 | -
TRANS-RXN0-504: maltotetraose ABC transporter | ATP + H2O => ADP + H+ + phosphate | system | 7.5.2.1 | WP_014078262.1 or WP_014078263.1 or WP_014078699.1 or WP_014078987.1 or WP_014080277.1 or WP_014080278.1 or WP_014080322.1 or WP_044024791.1 or WP_044024976.1 | -
ABC-9-RXN: transport of ferric dicitrate | ATP + H2O => ADP + H+ + phosphate | system | - | WP_014078239.1 or WP_014078240.1 or WP_014079945.1 | -
TRANS-RXN-3: K+ transporter Kup;K+ transporter TrkH;K+ transporter TrkG | <=> | several | - | WP_014080997.1 | -
RXN-18484: jasmonoyl-L-isoleucine hydrolase | (+)-7-epi-jasmonoyl-L-isoleucine + H2O => (+)-7-epi-jasmonate + L-isoleucine | system | 3.5.1.127 | WP_081467980.1 | 17291501
TRANS-RXN0-537: diffusion of glycine | <=> | several | - | WP_014078480.1 | -
TRANS-RXN0-520: methyl-alpha-D-galactpyranoside transport | <=> | several | - | WP_014079448.1 | -
TRANS-RXN0-478: selenate ABC transporter;selenate  ABC transporter | ATP + H2O => ADP + H+ + phosphate | system | - | WP_081467953.1 | -
ABC-7-RXN: thiosulfate ABC transporter | ATP + H2O => ADP + H+ + phosphate | system | - | WP_081467953.1 | -
TRANS-RXN-98: transporrt of a glucuronide | <=> | several | - | WP_014080851.1 or WP_014080903.1 or WP_014081008.1 | -
TRANS-RXN-194: calmodulin-stimulated calcium-ATPase;plastid envelope ATPase;calcium-transporting ATPase;plasma membrane calcium-transporting ATPase;plasma membrane Ca2+-ATPase | ATP + H2O => ADP + H+ + phosphate | system | - | WP_014080670.1 or WP_044025032.1 | -
TRANS-RXN-94: melibiose:H+ symporter;melibiose:H+/Na+/Li+ symporter | <=> | several | - | WP_014079448.1 | -
RXN-13158: beta-isopropylmalate dehydrogenase;3-isopropylmalate dehydrogenase (decarboxylating) | (2R,3S)-3-isopropylmalate + NAD+ => 4-methyl-2-oxopentanoate + CO2 + NADH | system | 1.1.1.85 | WP_014079408.1 | -
TRANS-RXN-335: pyruvate:H+ symporter | <=> | several | - | WP_014081043.1 | -
TRANS-RXN0-573: transport of a glycerophosphodiester | ATP + H2O => ADP + H+ + phosphate | system | - | WP_014078835.1 or WP_014079330.1 or WP_014079651.1 or WP_014079998.1 or WP_014080000.1 or WP_014080086.1 or WP_014080193.1 or WP_081467977.1 or WP_081468031.1 or WP_081468032.1 or WP_118096822.1 or WP_118098152.1 or WP_143761792.1 | -
ABC-19-RXN: transport of molybdate;molybdate ABC transporter | ATP + H2O => ADP + H+ + phosphate | system | - | WP_081467953.1 | -
TRANS-RXN-291: diaminopimelate ABC transporter | ATP + H2O => ADP + H+ + phosphate | system | - | WP_014079250.1 or WP_014080683.1 | -
TRANS-RXN-272: flavin adenine dinucleotide (FAD) export | => | several | - | WP_014078725.1 or WP_014080950.1 | -
TRANS-RXN0-491: transport of alpha-D-galactofuranose | ATP + H2O => ADP + H+ + phosphate | system | - | WP_014078878.1 or WP_014078879.1 or WP_014078880.1 or WP_014078881.1 or WP_014078883.1 | -
ABC-35-RXN: transport of L-leucine;L-leucine transport | ATP + H2O => ADP + H+ + phosphate | system | 7.4.2.2 | WP_014078776.1 or WP_014078778.1 or WP_014078779.1 or WP_044024799.1 | -
ABC-15-RXN: transport of L-isoleucine | ATP + H2O => ADP + H+ + phosphate | system | 7.4.2.2 | WP_014078776.1 or WP_014078778.1 or WP_014078779.1 or WP_044024799.1 | -
RNTRACTIV-RXN: ribonucleoside triphosphate reductase activase | Reduced-flavodoxins + Ribonuc-tri-P-reductases-inactive + S-Adenosyl-L-methionine => 5'-deoxyadenosine + FMNH + L-methionine + H+ + Ribonuc-tri-P-reductases-active | system | - | WP_014079139.1 | -
TRANS-RXN0-235: 2,3-diketo-L-gulonate:Na+ symporter | => | several | - | WP_014078783.1 or WP_014078785.1 or WP_014081063.1 or WP_014081065.1 or WP_044024801.1 | -
TRANS-RXN0-202: methionine transport | ATP + H2O => ADP + H+ + phosphate | system | - | WP_014078506.1 or WP_014078507.1 or WP_014078569.1 or WP_014080675.1 or WP_014080676.1 or WP_014081260.1 | -
RXN-19046: pyridinium-3,5-biscarboxylic acid mononucleotide sulfurtransferase | ATP + pyridin-1-ium-3,5-dicarboxylate mononucleotide + -Cys- => AMP + a [LarE]-dehydroalanine + pyridin-1-ium-3-carboxylate-5-thiocarboxylate mononucleotide + diphosphate | system | 4.4.1.37 | WP_014079070.1 | -
RXN-19050: pyridinium-3-carboxylate-5-thiocarboxylate mononucleotide sulfurtransferase | ATP + pyridin-1-ium-3-carboxylate-5-thiocarboxylate mononucleotide + -Cys- => AMP + a [LarE]-dehydroalanine + pyridin-1-ium-3,5-bisthiocarboxylate mononucleotide + diphosphate | system | 4.4.1.37 | WP_014079070.1 | -
3.6.3.6-RXN: plasma membrane H+-ATPase;vacuolar H+-ATPase;H+-exporting ATPase | ATP + H2O => ADP + H+ + phosphate | system | 7.1.2.1 | WP_014081293.1 | -
TRANS-RXN0-541: transport of methyl-beta-D-galactoside | ATP + H2O => ADP + H+ + phosphate | system | - | WP_014078943.1 or WP_014078944.1 or WP_014078945.1 or WP_014080349.1 or WP_044024603.1 or WP_044024936.1 | -
ABC-12-RXN: transport of L-glutamine | ATP + H2O => ADP + H+ + phosphate | system | 7.4.2.1 | WP_004845304.1 or WP_014079251.1 | -
R4-RXN: alkyl hydroperoxide reductase | Alkyl-Hydro-Peroxides + NADH + H+ => Alcohols + NAD+ + H2O | system | - | WP_014078594.1 | -
RXN-17726: lactulose galactohydrolase | lactulose + H2O => D-Fructose + beta-D-galactopyranose | system | - | WP_014080254.1 or WP_014080317.1 | -
URKI-RXN: uridine kinase | GTP + uridine => GDP + H+ + UMP | system | 2.7.1.48 | WP_014079876.1 | -
RXN-17634: protein deglycase;a [protein]-L-cysteine-S-1-hydroxypropan-2-one deglycase | Protein-Cysteine-Hemithioacetal + H2O => (R)-lactate + PROT-CYS + H+ | system | 3.5.1.124 | WP_014078796.1 | -
RXN-17632: protein deglycase;L-lysine-N-1-hydroxypropan-2-one deglycase | N(6)-(1-hydroxy-2-oxopropyl)-L-lysine residue + H2O => (R)-lactate + Protein-L-lysine | system | 3.5.1.124 | WP_014078796.1 | -
RXN-17630: L-arginine-N-1-hydroxypropan-2-one deglycase;protein deglycase | N(omega)-(1-hydroxy-2-oxopropyl)-L-arginine residue + H2O => (R)-lactate + H+ + Protein-L-Arginines | system | 3.5.1.124 | WP_014078796.1 | -
TRYPSYN-RXN: tryptophan synthase | (1S,2R)-1-C-(indol-3-yl)glycerol 3-phosphate + L-serine => D-glyceraldehyde 3-phosphate + L-tryptophan + H2O | system | 4.2.1.20 | WP_014079469.1 | -
TRANS-RXN-214: Na(+)-translocating NADH-quinone reductase | NADH + H+ + UQ => NAD+ + UQH2 | system | 7.2.1.1 | WP_014079820.1 or WP_014079821.1 or WP_055229939.1 | -
RXN-17416: 7beta-dihydroxy-3-oxo-5beta-cholanoyl-CoA 4-oxidoreductase | 7beta-hydroxy-3-oxochol-24-oyl-CoA + NAD+ => 7beta-hydroxy-3-oxochol-4-en-24-oyl-CoA + NADH + H+ | system | 1.3.1.116 | WP_014080905.1 | -
PEPTIDYLPROLYL-ISOMERASE-RXN: peptidyl-prolyl cis-trans isomerase;Peptidyl-prolyl cis-trans isomerase B | Peptidylproline (omega=180) <=> Peptidylproline (omega=0) | system | 5.2.1.8 | WP_014078824.1 | -
METHGLYSYN-RXN: methylglyoxal synthase | glycerone phosphate => methylglyoxal + phosphate | system | 4.2.3.3 | WP_014079684.1 or WP_014080010.1 | -
LTARTDEHYDRA-RXN: L(+)-tartrate dehydratase | L-tartrate => oxaloacetate + H2O | system | 4.2.1.32 | WP_014078236.1 | -
RXN-16250: pNP-alpha-L-rhamnoside alpha-L-rhamnosidase | p-nitrophenyl-alpha-L-rhamnopyranoside + H2O => beta-L-rhamnopyranose + 4-nitrophenol + H+ | system | 3.2.1.40 | WP_143761704.1 | -
RXN-16248: naringin alpha-L-rhamnosidase | naringin + H2O => beta-L-rhamnopyranose + prunin | system | 3.2.1.40 | WP_143761704.1 | -
RXN-7967: quinate dehydrogenase | NAD(P)+ + L-quinate => 3-dehydroquinate + NADH-P-OR-NOP + H+ | system | 1.1.1.282 | WP_014080729.1 | -
RXN-19387: glyoxal reductase | glyoxal + NADH-P-OR-NOP + H+ => glycolaldehyde + NAD(P)+ | system | 1.1.1.91 | WP_014080817.1 | -